AGORA2 Blautia nov ERR2230130: Nucleotide salvage pathway
Organism: Blautia nov ERR2230130
4 reactions and 3 genes.

1. Adenine Phosphoribosyltransferase (ADPT), EC 2.4.2.7, 2.4.2.8
   Adenine + 5-Phospho-alpha-D-ribose 1-diphosphate -> AMP + Diphosphate  (cytosol)
   Genes: ERR2230130.contigs.RAST.CDS.2125

2. Guanine Phosphoribosyltransferase (GUAPRT), EC 2.4.2.22, 2.4.2.7, 2.4.2.8
   Guanine + 5-Phospho-alpha-D-ribose 1-diphosphate -> GMP + Diphosphate  (cytosol)
   Genes: ERR2230130.contigs.RAST.CDS.3060

3. Hypoxanthine Phosphoribosyltransferase (Hypoxanthine) (HXPRT), EC 2.4.2.8
   Hypoxanthine + 5-Phospho-alpha-D-ribose 1-diphosphate -> IMP + Diphosphate  (cytosol)
   Genes: ERR2230130.contigs.RAST.CDS.3060

4. uracil phosphoribosyltransferase (UPPRT), EC 2.4.2.9
   5-Phospho-alpha-D-ribose 1-diphosphate + uracil -> Diphosphate + UMP  (cytosol)
   Genes: ERR2230130.contigs.RAST.CDS.2397 and unknown gene

Genes: ERR2230130.contigs.RAST.CDS.2125, ERR2230130.contigs.RAST.CDS.3060, ERR2230130.contigs.RAST.CDS.2397